One subsystem of 364_or_mb1_mdr_rdr_dp_mb2_lib_bz_fix (JorgeAEP/JorgeEspejel_MasterThesis), a genome-scale metabolic model of an organism or community that the file does not name: 12 reactions and 11 genes.
The model file names no subsystems; reactions are grouped by the subsystem or pathway that their identifiers have in BiGG, VMH, KEGG or MetaCyc, so a group may be only a fragment of its pathway.

- H2O + Two linked disacharide pentapeptide and tripeptide murein units (uncrosslinked, middle of chain) -> D-Alanine + Two linked disacharide tetrapeptide and tripeptide murein units (uncrosslinked, middle of chain) in the periplasm. Murein D,D-carboxypeptidase (murein5p3p) (periplasm) (EC 3.4.16.4), encoded by POLKBP_00051 or POLKBP_01577 or POLKBP_02873. MetaNetX MNXR143209.
- H2O + Two linked disacharide tetrapeptide and tripeptide murein units (uncrosslinked, middle of chain) -> D-Alanine + Two linked disacharide tripeptide murein units (uncrosslinked, middle of chain) in the periplasm. Murein L,D-carboxypeptidase (murein4p3p) (periplasm) (EC 3.4.17.13), no gene assigned. MetaNetX MNXR143240.
- 2 Undecaprenyl-diphospho-N-acetylmuramoyl-(N-acetylglucosamine)-L-ala-D-glu-meso-2,6-diaminopimeloyl-D-ala-D-ala [cytosol] -> 2 H+ [cytosol] + Two linked disacharide pentapeptide murein units (uncrosslinked, middle of chain) [periplasm] + 2 Undecaprenyl diphosphate [cytosol]. Murein polymerizing transglycosylase, encoded by POLKBP_00787 or POLKBP_02442 or (POLKBP_00293 and POLKBP_00787) or (POLKBP_00787 and POLKBP_02442) or (POLKBP_00293 and POLKBP_00787 and POLKBP_02442) or (POLKBP_00293 and POLKBP_00787 and POLKBP_02479) or (POLKBP_00293 and POLKBP_00787 and POLKBP_02515) or (POLKBP_00293 and POLKBP_00787 and POLKBP_02675). MetaNetX MNXR143249.
- Two linked disacharide pentapeptide murein units (uncrosslinked, middle of chain) -> D-Alanine + Two disacharide linked murein units, pentapeptide crosslinked tetrapeptide (A2pm->D-ala) (middle of chain) in the periplasm. Murein crosslinking transpeptidase 1A:(A2pm->D-ala) (periplasm), encoded by POLKBP_00289 or POLKBP_02515 or POLKBP_02675 or POLKBP_02877 or (POLKBP_00289 and POLKBP_02877). MetaNetX MNXR101426.
- H2O + Two disacharide linked murein units, pentapeptide crosslinked tetrapeptide (A2pm->D-ala) (middle of chain) -> D-Alanine + Two disacharide linked murein units, tetrapeptide corsslinked tetrapeptide (A2pm->D-ala) (middle of chain) in the periplasm. Murein D,D-carboxypeptidase (murein5px4p) (periplasm) (EC 3.4.16.4), encoded by POLKBP_00051 or POLKBP_01577 or POLKBP_02873. MetaNetX MNXR143206.
- Two linked disacharide pentapeptide murein units (uncrosslinked, middle of chain) -> D-Alanyl-D-alanine + Two disacharide linked murein units, pentapeptide corsslinked tripeptide (A2pm->A2pm) (middle of chain) in the periplasm. Murein crosslinking transpeptidase 1B:(A2pm->A2pm) (periplasm), encoded by POLKBP_02515 or POLKBP_02675. MetaNetX MNXR143204.
- H2O + Two linked disacharide pentapeptide murein units (uncrosslinked, middle of chain) -> D-Alanine + Two linked disacharide pentapeptide and tetrapeptide murein units (uncrosslinked, middle of chain) in the periplasm. Murein D,D-carboxypeptidase (murein5p5p) (periplasm) (EC 3.4.16.4), encoded by POLKBP_00051 or POLKBP_01577 or POLKBP_02873. MetaNetX MNXR101431.
- H2O + Two linked disacharide pentapeptide and tetrapeptide murein units (uncrosslinked, middle of chain) -> D-Alanine + Two linked disacharide tetrapeptide murein units (uncrosslinked, middle of chain) in the periplasm. Murein D,D-carboxypeptidase (murein5p4p) (periplasm) (EC 3.4.16.4), encoded by POLKBP_00051 or POLKBP_01577 or POLKBP_02873. MetaNetX MNXR143208.
- H2O + Two linked disacharide tetrapeptide murein units (uncrosslinked, middle of chain) -> D-Alanine + Two linked disacharide tetrapeptide and tripeptide murein units (uncrosslinked, middle of chain) in the periplasm. Murein L,D-carboxypeptidase (murein4p4p) (periplasm) (EC 3.4.17.13), no gene assigned. MetaNetX MNXR143238.
- Two linked disacharide pentapeptide murein units (uncrosslinked, middle of chain) [periplasm] + Undecaprenyl-diphospho-N-acetylmuramoyl-(N-acetylglucosamine)-L-ala-D-glu-meso-2,6-diaminopimeloyl-D-ala-D-ala [cytosol] -> H+ [cytosol] + Three linked disacharide pentapeptide murein units (uncrosslinked, middle of chain) [periplasm] + Undecaprenyl diphosphate [cytosol]. Murein polymerizing transglycosylase 2 (three linked units), encoded by POLKBP_00787 or POLKBP_02442 or (POLKBP_00293 and POLKBP_00787) or (POLKBP_00787 and POLKBP_02442) or (POLKBP_00293 and POLKBP_00787 and POLKBP_02442) or (POLKBP_00293 and POLKBP_00787 and POLKBP_02479) or (POLKBP_00293 and POLKBP_00787 and POLKBP_02515) or (POLKBP_00293 and POLKBP_00787 and POLKBP_02675). MetaNetX MNXR143250.
- Three linked disacharide pentapeptide murein units (uncrosslinked, middle of chain) -> 2 D-Alanine + Three disacharide linked murein units (pentapeptide crosslinked tetrapeptide (A2pm->D-ala) tetrapeptide corsslinked tetrapeptide (A2pm->D-ala)) (middle of chain) in the periplasm. Murein crosslinking transpeptidase 1A:(A2pm->D-ala) (periplasm), encoded by POLKBP_00289 or POLKBP_02515 or POLKBP_02675 or POLKBP_02877 or (POLKBP_00289 and POLKBP_02877). MetaNetX MNXR143205.
- H2O + Three disacharide linked murein units (pentapeptide crosslinked tetrapeptide (A2pm->D-ala) tetrapeptide corsslinked tetrapeptide (A2pm->D-ala)) (middle of chain) -> D-Alanine + Three disacharide linked murein units (tetrapeptide crosslinked tetrapeptide (A2pm->D-ala) & tetrapeptide corsslinked tetrapeptide (A2pm->D-ala)) (middle of chain) in the periplasm. Murein D,D-carboxypeptidase (murein5px4px4p) (periplasm) (EC 3.4.16.4), encoded by POLKBP_00051 or POLKBP_01577 or POLKBP_02873. MetaNetX MNXR143207.

Subsystem: Murein Biosynthesis